Path2Models BMID000000140269: Lipoic acid metabolism
Organism: Pongo abelii
5 reactions and 3 genes.
The model assigns no subsystems; reactions are grouped by the KEGG pathway of their KEGG reaction, so a group may be only a fragment of its pathway. Arrows are two-way because the pipeline did not curate directions.

- 2 5'-deoxyadenosine + 2 L-methionine zwitterion + a [lipoyl-carrier protein] N6-lipoyl-L-lysine ⇌ 2 S-adenosyl-L-methionine + Protein N6-(octanoyl)lysine + 2 a sulfur acceptor in the intracellular. protein N6-(octanoyl)lysine:sulfur sulfurtransferase (EC 2.8.1.8), encoded by LIAS.
- apoprotein + octanoyl-[acyl-carrier protein] ⇌ Protein N6-(octanoyl)lysine + holo-[acyl-carrier protein] in the intracellular. octanoyl-[acp]:protein N6-octanoyltransferase (EC 2.3.1.181), encoded by LIPT2.
- holo-[acyl-carrier protein] + a [lipoyl-carrier protein] N6-lipoyl-L-lysine ⇌ Lipoyl-[acp] + apoprotein in the intracellular. lipoyl-[acp]:protein N6-lipoyltransferase (EC 2.3.1.181), encoded by LIPT2.
- 2 5'-deoxyadenosine + 2 L-methionine zwitterion + Lipoyl-[acp] ⇌ 2 S-adenosyl-L-methionine + 2 a sulfur acceptor + octanoyl-[acyl-carrier protein] in the intracellular. octanoyl-[acp]:sulfur sulfurtransferase (EC 2.8.1.8), encoded by LIAS.
- AMP + a [lipoyl-carrier protein] N6-lipoyl-L-lysine ⇌ lipoyl-AMP(1-) + apoprotein in the intracellular. R07771 (EC 2.7.7.63), encoded by LIPT1.